Cell wall biosynthesis in Parabacteroides goldsteinii dnLKV18
Subsystem of AGORA 1.03 Parabacteroides goldsteinii dnLKV18, a genome-scale metabolic model of Parabacteroides goldsteinii dnLKV18. It holds 32 reactions and 26 genes.

1. R07384 (CDPEAS)
   CMP + 2 H+ + Plasmenylethanolamine ⇌ 1-Alkenyl-2-acylglycerol + CDP-ethanolamine(1-)  (cytosol)
   Genes: g.31352.CDS.4681

2. Ethanolamine ammonia-lyase (ETHAAL), EC 4.3.1.7
   Ethanolamine → acetaldehyde + Ammonium  (cytosol)
   Genes: g.31352.CDS.2945

3. glucosamine-1-phosphate N-acetyltransferase (G1PACT), EC 2.3.1.157, 2.3.1.4
   Acetyl-CoA + D-Glucosamine 1-phosphate → N-Acetyl-D-glucosamine 1-phosphate + CoA + H+  (cytosol)

4. glutamine synthetase (uaaAgld) (GLNSP1), EC 6.3.1.2
   ATP + Ammonium + Undecaprenyl-diphospho-N-acetylmuramoyl-(N-acetylglucosamine)-L-alanyl-D-glutamyl-L-lysyl-D-alanyl-D-alanine → ADP + H+ + phosphate + Undecaprenyl-diphospho-N-acetylmuramoyl-(N-acetylglucosamine)-L-alanyl-D-glutaminyl-L-lysyl-D-alanyl-D-alanine  (cytosol)
   Genes: g.31352.CDS.4239

5. phosphoglucosamine mutase (PGAMT), EC 5.4.2.10
   D-Glucosamine 1-phosphate ⇌ D-Glucosamine 6-phosphate  (cytosol)
   Genes: 1235789.3.peg.39

6. DTDP-4-Dehydrorhamnose 3, 5-Epimerase (TDPDRE), EC 5.1.3.13
   dTDP-4-dehydro-6-deoxy-alpha-D-glucose(2-) → dTDP-4-dehydro-6-deoxy-L-mannose(2-)  (cytosol)
   Genes: g.31352.CDS.808 or g.31352.CDS.1102

7. myristoyl-lipoteichoic acid synthesis (n=24), linked, N-acetylglucosamine substituted (TECA5S140)
   Myristoyllipoteichoic acid (n=24), linked, unsubstituted + 24 UDP-N-acetyl-alpha-D-glucosamine(2-) ⇌ 24 H+ + Myristoyllipoteichoic acid (n=24), linked, N-acetyl-D-glucosamine + 24 UDP  (cytosol)
   Genes: g.31352.CDS.4079 or g.31352.CDS.4175 or g.31352.CDS.344 or g.31352.CDS.1376 or g.31352.CDS.1256 or g.31352.CDS.2004 or g.31352.CDS.664

8. palmitoyl-lipoteichoic acid synthesis (n=24), linked, N-acetylglucosamine substituted (TECA5S160)
   Palmitoyllipoteichoic acid (n=24), linked, unsubstituted + 24 UDP-N-acetyl-alpha-D-glucosamine(2-) ⇌ 24 H+ + Palmitoyllipoteichoic acid (n=24), linked, N-acetyl-D-glucosamine + 24 UDP  (cytosol)
   Genes: g.31352.CDS.4079 or g.31352.CDS.4175 or g.31352.CDS.344 or g.31352.CDS.1376 or g.31352.CDS.1256 or g.31352.CDS.664 or g.31352.CDS.2004

9. stearoyl-lipoteichoic acid synthesis (n=24), linked, N-acetylglucosamine substituted (TECA5S180)
   Stearoyllipoteichoic acid (n=24), linked, unsubstituted + 24 UDP-N-acetyl-alpha-D-glucosamine(2-) ⇌ 24 H+ + Stearoyllipoteichoic acid (n=24), linked, N-acetyl-D-glucosamine + 24 UDP  (cytosol)
   Genes: g.31352.CDS.4079 or g.31352.CDS.4175 or g.31352.CDS.344 or g.31352.CDS.1376 or g.31352.CDS.1256 or g.31352.CDS.664 or g.31352.CDS.2004

10. anteisopentadecanoyl-lipoteichoic acid synthesis (n=24), linked, N-acetylglucosamine substituted (TECA5SAI15)
   Anteisopentadecanoyllipoteichoic acid (n=24), linked, unsubstituted + 24 UDP-N-acetyl-alpha-D-glucosamine(2-) ⇌ Anteisopentadecanoyllipoteichoic acid (n=24), linked, N-acetyl-D-glucosamine + 24 H+ + 24 UDP  (cytosol)
   Genes: g.31352.CDS.1376 or g.31352.CDS.1256 or g.31352.CDS.2004 or g.31352.CDS.664 or g.31352.CDS.4079 or g.31352.CDS.4175 or g.31352.CDS.344

11. anteisoheptadecanoyl-lipoteichoic acid synthesis (n=24), linked, N-acetylglucosamine substituted (TECA5SAI17)
   Anteisoheptadecanoyllipoteichoic acid (n=24), linked, unsubstituted + 24 UDP-N-acetyl-alpha-D-glucosamine(2-) ⇌ Anteisoheptadecanoyllipoteichoic acid (n=24), linked, N-acetyl-D-glucosamine + 24 H+ + 24 UDP  (cytosol)
   Genes: g.31352.CDS.1256 or g.31352.CDS.2004 or g.31352.CDS.664 or g.31352.CDS.1376 or g.31352.CDS.4175 or g.31352.CDS.344 or g.31352.CDS.4079

12. isotetradecanoyl-lipoteichoic acid synthesis (n=24), linked, N-acetylglucosamine substituted (TECA5SI14)
   Isotetradecanoyllipoteichoic acid (n=24), linked, unsubstituted + 24 UDP-N-acetyl-alpha-D-glucosamine(2-) ⇌ 24 H+ + Isotetradecanoyllipoteichoic acid (n=24), linked, N-acetyl-D-glucosamine + 24 UDP  (cytosol)
   Genes: g.31352.CDS.1376 or g.31352.CDS.1256 or g.31352.CDS.664 or g.31352.CDS.2004 or g.31352.CDS.4079 or g.31352.CDS.4175 or g.31352.CDS.344

13. isopentadecanoyl-lipoteichoic acid synthesis (n=24), linked, N-acetylglucosamine substituted (TECA5SI15)
   Isopentadecanoyllipoteichoic acid (n=24), linked, unsubstituted + 24 UDP-N-acetyl-alpha-D-glucosamine(2-) ⇌ 24 H+ + Isopentadecanoyllipoteichoic acid (n=24), linked, N-acetyl-D-glucosamine + 24 UDP  (cytosol)
   Genes: g.31352.CDS.1256 or g.31352.CDS.2004 or g.31352.CDS.664 or g.31352.CDS.1376 or g.31352.CDS.4175 or g.31352.CDS.344 or g.31352.CDS.4079

14. isohexadecanoyl-lipoteichoic acid synthesis (n=24), linked, N-acetylglucosamine substituted (TECA5SI16)
   Isohexadecanoyllipoteichoic acid (n=24), linked, unsubstituted + 24 UDP-N-acetyl-alpha-D-glucosamine(2-) ⇌ 24 H+ + Isohexadecanoyllipoteichoic acid (n=24), linked, N-acetyl-D-glucosamine + 24 UDP  (cytosol)
   Genes: g.31352.CDS.4079 or g.31352.CDS.4175 or g.31352.CDS.344 or g.31352.CDS.1376 or g.31352.CDS.664 or g.31352.CDS.1256 or g.31352.CDS.2004

15. isoheptadecanoyl-lipoteichoic acid synthesis (n=24), linked, N-acetylglucosamine substituted (TECA5SI17)
   Isoheptadecanoyllipoteichoic acid (n=24), linked, unsubstituted + 24 UDP-N-acetyl-alpha-D-glucosamine(2-) ⇌ 24 H+ + Isoheptadecanoyllipoteichoic acid (n=24), linked, N-acetyl-D-glucosamine + 24 UDP  (cytosol)
   Genes: g.31352.CDS.1376 or g.31352.CDS.1256 or g.31352.CDS.664 or g.31352.CDS.2004 or g.31352.CDS.4079 or g.31352.CDS.344 or g.31352.CDS.4175

16. teichuronic acid n=45 unlinked GalNAc-GlcA repeated (TEICH45)
   45 UDP-N-acetyl-D-galactosamine(2-) + 45 UDP-D-glucuronate ⇌ 45 H+ + teichuronic acid (GlcA + GalNac, 45 repeating unit) + 45 UDP + 45 UMP  (cytosol)
   Genes: unknown gene and g.31352.CDS.204 and (g.31352.CDS.1129 or g.31352.CDS.2751) and unknown genes

17. UDP-N-acetylenolpyruvoylglucosamine reductase (UAPGR), EC 1.3.1.98
   H+ + NADPH + UDP-N-acetyl-3-O-(1-carboxyvinyl)-D-glucosamine → NADP+ + UDP-N-acetylmuramate  (cytosol)
   Genes: g.31352.CDS.1741

18. UDP-N-acetylmuramoyl-L-alanine synthetase (UAMAS), EC 6.3.2.8
   L-alanine + ATP + UDP-N-acetylmuramate → ADP + H+ + phosphate + UDP-N-acetylmuramoyl-L-alanine  (cytosol)
   Genes: g.31352.CDS.4885

19. UDP-N-acetylmuramoyl-L-alanyl-D-glutamate synthetase (UAMAGS), EC 6.3.2.9
   ATP + D-Glutamate + UDP-N-acetylmuramoyl-L-alanine → ADP + H+ + phosphate + UDP-N-acetylmuramoyl-L-alanyl-D-glutamate  (cytosol)
   Genes: g.31352.CDS.4815

20. UDP-N-acetylmuramoyl-L-alanyl-D-glutamyl-meso-2,6-diaminopimelate synthetase (UAAGDS), EC 6.3.2.13
   meso-2,6-Diaminoheptanedioate + ATP + UDP-N-acetylmuramoyl-L-alanyl-D-glutamate → ADP + H+ + phosphate + UDP-N-acetylmuramoyl-L-alanyl-D-gamma-glutamyl-meso-2,6-diaminopimelate  (cytosol)
   Genes: g.31352.CDS.4569

21. UDP-N-acetylmuramoyl-L-alanyl-D-glutamyl-meso-2,6-diaminopimeloyl-D-alanyl-D-alanine synthetase (UGMDDS), EC 6.3.2.10
   D-Alanyl-D-alanine + ATP + UDP-N-acetylmuramoyl-L-alanyl-D-gamma-glutamyl-meso-2,6-diaminopimelate → ADP + H+ + phosphate + UDP-N-acetylmuramoyl-L-alanyl-D-glutamyl-meso-2,6-diaminopimeloyl-D-alanyl-D-alanine  (cytosol)
   Genes: g.31352.CDS.4203 or g.31352.CDS.4417

22. phospho-N-acetylmuramoyl-pentapeptide-transferase (meso-2,6-diaminopimelate) (PAPPT3), EC 2.7.8.13
   Undecaprenyl phosphate + UDP-N-acetylmuramoyl-L-alanyl-D-glutamyl-meso-2,6-diaminopimeloyl-D-alanyl-D-alanine → Undecaprenyl-diphospho-N-acetylmuramoyl-L-alanyl-D-glutamyl-meso-2,6-diaminopimeloyl-D-alanyl-D-alanine + UMP  (cytosol)
   Genes: g.31352.CDS.4681

23. UDP-N-acetylglucosamine-N-acetylmuramyl-(pentapeptide)pyrophosphoryl-undecaprenol N-acetylglucosamine transferase (UAGPT3), EC 2.4.1.227
   UDP-N-acetyl-alpha-D-glucosamine(2-) + Undecaprenyl-diphospho-N-acetylmuramoyl-L-alanyl-D-glutamyl-meso-2,6-diaminopimeloyl-D-alanyl-D-alanine → H+ + Undecaprenyl-diphospho-N-acetylmuramoyl-(N-acetylglucosamine)-L-ala-D-glu-meso-2,6-diaminopimeloyl-D-ala-D-ala + UDP  (cytosol)
   Genes: g.31352.CDS.4038

24. glutamine synthetase (uaagmda) (GLNSP3), EC 6.3.1.2
   ATP + Ammonium + Undecaprenyl-diphospho-N-acetylmuramoyl-(N-acetylglucosamine)-L-ala-D-glu-meso-2,6-diaminopimeloyl-D-ala-D-ala → ADP + H+ + phosphate + Undecaprenyl-diphospho-N-acetylmuramoyl-(N-acetylglucosamine)-L-alanyl-D-glutaminyl-meso-2,6-diaminopimeloyl-D-alanyl-D-alanine  (cytosol)
   Genes: g.31352.CDS.4239

25. Peptidoglycan subunit synthesis (PEPGLY)
   Peptidoglycan polymer (n-1 subunits) + H+ + Undecaprenyl-diphospho-N-acetylmuramoyl-(N-acetylglucosamine)-L-ala-D-glu-meso-2,6-diaminopimeloyl-D-ala-D-ala → Peptidoglycan polymer (n subunits) + CO2 + Undecaprenyl diphosphate  (cytosol)
   Genes: g.31352.CDS.501

26. undecaprenyl-diphosphatase (UDCPDP)
   H2O + Undecaprenyl diphosphate → H+ + phosphate + Undecaprenyl phosphate  (cytosol)
   Genes: g.31352.CDS.4952

27. UDP-N-acetylglucosamine:undecaprenylphosphate N-acetylglucosamine -1-phosphate transferase (ACGAMT)
   UDP-N-acetyl-alpha-D-glucosamine(2-) + Undecaprenyl phosphate → UMP + Undecaprenyl diphospho N-acetyl-glucosamine  (cytosol)
   Genes: g.31352.CDS.1376 or g.31352.CDS.1256 or g.31352.CDS.2004 or g.31352.CDS.664 or g.31352.CDS.4079 or g.31352.CDS.344 or g.31352.CDS.4175

28. phospho-N-acetylmuramoyl-pentapeptide-transferase (gamma-glutamate) (PAPPT2), EC 2.7.8.13
   UDP-N-acetylmuramoyl-L-alanyl-gamma-D-glutamyl-L-lysyl-D-alanyl-D-alanine + Undecaprenyl phosphate → Undecaprenyl-diphospho-N-acetylmuramoyl-L-alanyl-gamma-D-glutamyl-L-lysyl-D-alanyl-D-alanine + UMP  (cytosol)
   Genes: g.31352.CDS.4681

29. UDP-N-acetylglucosamine-N-acetylmuramyl-(pentapeptide)pyrophosphoryl-undecaprenol N-acetylglucosamine transferase (UAGPT2), EC 2.4.1.227
   Undecaprenyl-diphospho-N-acetylmuramoyl-L-alanyl-gamma-D-glutamyl-L-lysyl-D-alanyl-D-alanine + UDP-N-acetyl-alpha-D-glucosamine(2-) → H+ + Undecaprenyl-diphospho-N-acetylmuramoyl-(N-acetylglucosamine)-L-alanyl-gamma-D-glutamyl-L-lysyl-D-alanyl-D-alanine + UDP  (cytosol)
   Genes: g.31352.CDS.4038

30. glutamine synthetase (uaaGgla) (GLNSP2), EC 6.3.1.2, 6.3.5.-
   ATP + Ammonium + Undecaprenyl-diphospho-N-acetylmuramoyl-(N-acetylglucosamine)-L-alanyl-gamma-D-glutamyl-L-lysyl-D-alanyl-D-alanine → ADP + H+ + phosphate + Undecaprenyl-diphospho-N-acetylmuramoyl-(N-acetylglucosamine)-L-alanyl-D-isoglutaminyl-L-lysyl-D-alanyl-D-alanine  (cytosol)
   Genes: g.31352.CDS.4239

31. Undecaprenyl diphosphate synthase (UDCPDPS), EC 2.5.1, 2.5.1.31, 2.5.1.
   Farnesyl diphosphate + 8 Isopentenyl diphosphate → 8 Diphosphate + Undecaprenyl diphosphate  (cytosol)
   Genes: unknown gene

32. URFGTT, EC 2.1.1.163, 2.1.1.201
   2-Octaprenyl-6-methoxy-1,4-benzoquinone + S-Adenosyl-L-methionine → 2-Octaprenyl-3-methyl-6-methoxy-1,4-benzoquinone + S-Adenosyl-L-homocysteine + H+  (cytosol)
   Genes: g.31352.CDS.5627

Genes: g.31352.CDS.1376, g.31352.CDS.1256, g.31352.CDS.2004, g.31352.CDS.664, g.31352.CDS.4079, g.31352.CDS.344, g.31352.CDS.4175, g.31352.CDS.4681, g.31352.CDS.2945, g.31352.CDS.4239, g.31352.CDS.501, 1235789.3.peg.39, g.31352.CDS.808, g.31352.CDS.1102, g.31352.CDS.204, g.31352.CDS.1129, g.31352.CDS.2751, g.31352.CDS.4569, g.31352.CDS.4038, g.31352.CDS.4815, g.31352.CDS.4885, g.31352.CDS.1741, g.31352.CDS.4952, g.31352.CDS.4203, g.31352.CDS.4417, g.31352.CDS.5627